SRR9206367.asm1 (Gibbons-Lab/2021_microbiome_course_data): Xenobiotic tolerance
Organism: an organism or community that the file does not name
11 reactions and 3 genes.
The model file names no subsystems; reactions are grouped by the subsystem or pathway that their identifiers have in BiGG, VMH, KEGG or MetaCyc, so a group may be only a fragment of its pathway.

- H+ + 2 NADPH + 2 4 6 Trinitrotoluene => 4 Hydroxylamino 2 6 dinitrotoluene + H2O + 2 NADP+ in the cytosol. TNT nitroreductase 4 Hydroxylamino 2 6 dinitrotoluene, encoded by k141_27_116.
- 4 Hydroxylamino 2 6 dinitrotoluene + 2 4 6 trinitrotoluene Meisenheimer dihydride complex => N N bis 3 5 dinitrotolyl amine + H2O + Nitrite in the cytosol. 2 4 6 dinitrotoluene meisenheimer dihydrideTNT derived hydroxylamines condensation, spontaneous (no gene).
- N N bis 3 5 dinitrotolyl amine [cytosol] + H+ [periplasm] => N N bis 3 5 dinitrotolyl amine [extracellular space] + H+ [cytosol]. N N bis 3 5 dinitrotolyl  amine extrusion pump, encoded by k141_31_71 and k141_42_47.
- H+ + 2 NADH + 2 4 6 Trinitrotoluene => 4 Hydroxylamino 2 6 dinitrotoluene + H2O + 2 NAD+ in the cytosol. TNT nitroreductase 4 Hydroxylamino 2 6 dinitrotoluene, encoded by k141_27_116.
- H+ + 2 NADPH + 2 4 6 Trinitrotoluene => 2 Hydroxylamino 4 6 dinitrotoluene + H2O + 2 NADP+ in the cytosol. TNT nitroreductase 2 Hydroxylamino 4 6 dinitrotoluene, encoded by k141_27_116.
- 2 Hydroxylamino 4 6 dinitrotoluene + 2 4 6 trinitrotoluene Meisenheimer dihydride complex => N 2 methyl 3 5 dinitrophenyl 4 methyl 3 5 dinitroaniline + H2O + Nitrite in the cytosol. 2 4 6 dinitrotoluene meisenheimer dihydrideTNT derived hydroxylamines condensation, spontaneous (no gene).
- N 2 methyl 3 5 dinitrophenyl 4 methyl 3 5 dinitroaniline [cytosol] + H+ [periplasm] => N 2 methyl 3 5 dinitrophenyl 4 methyl 3 5 dinitroaniline [extracellular space] + H+ [cytosol]. N  2 methyl 3 5 dinitrophenyl  4 methyl 3 5 dinitroaniline extrusion pump, encoded by k141_31_71 and k141_42_47.
- H+ + 2 NADH + 2 4 6 Trinitrotoluene => 2 Hydroxylamino 4 6 dinitrotoluene + H2O + 2 NAD+ in the cytosol. TNT nitroreductase 2 Hydroxylamino 4 6 dinitrotoluene, encoded by k141_27_116.
- H+ + NADPH + 2 2 4 6 Trinitrotoluene => NADP+ + 2 2 4 6 Trinitrotoluene Meisenheimer monohydride complex in the cytosol. TNT nitroreductase Meisenheimer monohydride complex forming, no gene assigned.
- H+ + NADPH + 2 2 4 6 Trinitrotoluene Meisenheimer monohydride complex => NADP+ + 2 2 4 6 trinitrotoluene Meisenheimer dihydride complex in the cytosol. TNT nitroreductase Meisenheimer dihydride complex forming, no gene assigned.
- H+ [periplasm] + 2 4 6 Trinitrotoluene [cytosol] => H+ [cytosol] + 2 4 6 Trinitrotoluene [extracellular space]. 2 4 6 trinitrotoluene extrusion pump, encoded by k141_31_71 and k141_42_47.

Genes: k141_31_71, k141_42_47, k141_27_116